Pathway: Fatty acid metabolism - Pandoraea apista
KEGG pathway papi01212
Organism: Pandoraea apista (Prokaryotes > Bacteria > Betaproteobacteria > Pandoraea)
Genes are placed on KEGG's reference pathway by orthology. The organism may not use every step.
Class: Pathway map

Fatty acid biosynthesis, elongation (module M00083, complete in this genome):
1. Acetyl-[acyl-carrier protein] + Malonyl-[acyl-carrier protein] => Acetoacetyl-[acp]. Acetyl-[acyl-carrier protein] + Malonyl-[acyl-carrier protein] <=> Acetoacetyl-[acp] + CO2 + Acyl-carrier protein (R04355, EC 2.3.1.179). Catalysed by 3-oxoacyl-[acyl-carrier-protein] synthase II: SG18_04200.
2. Acetoacetyl-[acp] => (3R)-3-Hydroxybutanoyl-[acyl-carrier protein]. (3R)-3-Hydroxybutanoyl-[acyl-carrier protein] + NADP+ <=> Acetoacetyl-[acp] + NADPH + H+ (R04533, EC 1.1.1.100). Catalysed by 3-oxoacyl-[acyl-carrier protein] reductase: fabG (SG18_01400), SG18_02805, SG18_03390, fabG (SG18_04210), SG18_12040, SG18_13660, SG18_18300, fabG (SG18_21655), SG18_23685, fabG (SG18_24575).
3. (3R)-3-Hydroxybutanoyl-[acyl-carrier protein] => But-2-enoyl-[acyl-carrier protein]. (3R)-3-Hydroxybutanoyl-[acyl-carrier protein] <=> But-2-enoyl-[acyl-carrier protein] + H2O (R04428, EC 4.2.1.59). Catalysed by 3-hydroxyacyl-[acyl-carrier-protein] dehydratase: fabZ (SG18_18955).
4. But-2-enoyl-[acyl-carrier protein] => Butyryl-[acp]. Butyryl-[acp] + NAD+ <=> But-2-enoyl-[acyl-carrier protein] + NADH + H+ (R04429, EC 1.3.1.9). Catalysed by enoyl-[acyl-carrier protein] reductase / trans-2-enoyl-CoA reductase (NAD+): SG18_01690.
5. Butyryl-[acp] + Malonyl-[acyl-carrier protein] => 3-Oxohexanoyl-[acp]. Butyryl-[acp] + Malonyl-[acyl-carrier protein] <=> 3-Oxohexanoyl-[acp] + CO2 + Acyl-carrier protein (R04952, EC 2.3.1.179). Catalysed by 3-oxoacyl-[acyl-carrier-protein] synthase II: SG18_04200.
6. 3-Oxohexanoyl-[acp] => (3R)-3-Hydroxyhexanoyl-[acyl-carrier protein]. (3R)-3-Hydroxyhexanoyl-[acyl-carrier protein] + NADP+ <=> 3-Oxohexanoyl-[acp] + NADPH + H+ (R04953, EC 1.1.1.100). Catalysed by 3-oxoacyl-[acyl-carrier protein] reductase: fabG, SG18_02805, SG18_03390, SG18_12040, SG18_13660, SG18_18300, SG18_23685.
7. (3R)-3-Hydroxyhexanoyl-[acyl-carrier protein] => trans-Hex-2-enoyl-[acp]. (3R)-3-Hydroxyhexanoyl-[acyl-carrier protein] <=> trans-Hex-2-enoyl-[acp] + H2O (R04954, EC 4.2.1.59). Catalysed by 3-hydroxyacyl-[acyl-carrier-protein] dehydratase: fabZ.
8. trans-Hex-2-enoyl-[acp] => Hexanoyl-[acp]. Hexanoyl-[acp] + NAD+ <=> trans-Hex-2-enoyl-[acp] + NADH + H+ (R04955, EC 1.3.1.9). Catalysed by enoyl-[acyl-carrier protein] reductase / trans-2-enoyl-CoA reductase (NAD+): SG18_01690.
9. Hexanoyl-[acp] + Malonyl-[acyl-carrier protein] => 3-Oxooctanoyl-[acp]. Hexanoyl-[acp] + Malonyl-[acyl-carrier protein] <=> 3-Oxooctanoyl-[acp] + CO2 + Acyl-carrier protein (R04957, EC 2.3.1.179). Catalysed by 3-oxoacyl-[acyl-carrier-protein] synthase II: SG18_04200.
10. 3-Oxooctanoyl-[acp] => (3R)-3-Hydroxyoctanoyl-[acyl-carrier protein]. (3R)-3-Hydroxyoctanoyl-[acyl-carrier protein] + NADP+ <=> 3-Oxooctanoyl-[acp] + NADPH + H+ (R04536, EC 1.1.1.100). Catalysed by 3-oxoacyl-[acyl-carrier protein] reductase: fabG, SG18_02805, SG18_03390, SG18_12040, SG18_13660, SG18_18300, SG18_23685.
11. (3R)-3-Hydroxyoctanoyl-[acyl-carrier protein] => trans-Oct-2-enoyl-[acp]. (3R)-3-Hydroxyoctanoyl-[acyl-carrier protein] <=> trans-Oct-2-enoyl-[acp] + H2O (R04537, EC 4.2.1.59). Catalysed by 3-hydroxyacyl-[acyl-carrier-protein] dehydratase: fabZ.
12. trans-Oct-2-enoyl-[acp] => Octanoyl-[acp]. Octanoyl-[acp] + NAD+ <=> trans-Oct-2-enoyl-[acp] + NADH + H+ (R04958, EC 1.3.1.9). Catalysed by enoyl-[acyl-carrier protein] reductase / trans-2-enoyl-CoA reductase (NAD+): SG18_01690.
13. Octanoyl-[acp] + Malonyl-[acyl-carrier protein] => 3-Oxodecanoyl-[acp]. Octanoyl-[acp] + Malonyl-[acyl-carrier protein] <=> 3-Oxodecanoyl-[acp] + CO2 + Acyl-carrier protein (R04960, EC 2.3.1.179). Catalysed by 3-oxoacyl-[acyl-carrier-protein] synthase II: SG18_04200.
14. 3-Oxodecanoyl-[acp] => (3R)-3-Hydroxydecanoyl-[acyl-carrier protein]. (3R)-3-Hydroxydecanoyl-[acyl-carrier protein] + NADP+ <=> 3-Oxodecanoyl-[acp] + NADPH (R04534, EC 1.1.1.100). Catalysed by 3-oxoacyl-[acyl-carrier protein] reductase: fabG, SG18_02805, SG18_03390, SG18_12040, SG18_13660, SG18_18300, SG18_23685.
15. (3R)-3-Hydroxydecanoyl-[acyl-carrier protein] => trans-Dec-2-enoyl-[acp]. (3R)-3-Hydroxydecanoyl-[acyl-carrier protein] <=> trans-Dec-2-enoyl-[acp] + H2O (R04535, EC 4.2.1.59). Catalysed by 3-hydroxyacyl-[acyl-carrier-protein] dehydratase: fabZ.
16. trans-Dec-2-enoyl-[acp] => Decanoyl-[acp]. Decanoyl-[acp] + NAD+ <=> trans-Dec-2-enoyl-[acp] + NADH + H+ (R04961, EC 1.3.1.9). Catalysed by enoyl-[acyl-carrier protein] reductase / trans-2-enoyl-CoA reductase (NAD+): SG18_01690.
17. Decanoyl-[acp] + Malonyl-[acyl-carrier protein] => 3-Oxododecanoyl-[acp]. Decanoyl-[acp] + Malonyl-[acyl-carrier protein] <=> 3-Oxododecanoyl-[acp] + CO2 + Acyl-carrier protein (R04963, EC 2.3.1.179). Catalysed by 3-oxoacyl-[acyl-carrier-protein] synthase II: SG18_04200.
18. 3-Oxododecanoyl-[acp] => (3R)-3-Hydroxydodecanoyl-[acyl-carrier protein]. (3R)-3-Hydroxydodecanoyl-[acyl-carrier protein] + NADP+ <=> 3-Oxododecanoyl-[acp] + NADPH + H+ (R04964, EC 1.1.1.100). Catalysed by 3-oxoacyl-[acyl-carrier protein] reductase: fabG, SG18_02805, SG18_03390, SG18_12040, SG18_13660, SG18_18300, SG18_23685.
19. (3R)-3-Hydroxydodecanoyl-[acyl-carrier protein] => trans-Dodec-2-enoyl-[acp]. (3R)-3-Hydroxydodecanoyl-[acyl-carrier protein] <=> trans-Dodec-2-enoyl-[acp] + H2O (R04965, EC 4.2.1.59). Catalysed by 3-hydroxyacyl-[acyl-carrier-protein] dehydratase: fabZ.
20. trans-Dodec-2-enoyl-[acp] => Dodecanoyl-[acyl-carrier protein]. Dodecanoyl-[acyl-carrier protein] + NAD+ <=> trans-Dodec-2-enoyl-[acp] + NADH + H+ (R04724, EC 1.3.1.9). Catalysed by enoyl-[acyl-carrier protein] reductase / trans-2-enoyl-CoA reductase (NAD+): SG18_01690.
21. Dodecanoyl-[acyl-carrier protein] + Malonyl-[acyl-carrier protein] => 3-Oxotetradecanoyl-[acp]. Dodecanoyl-[acyl-carrier protein] + Malonyl-[acyl-carrier protein] <=> 3-Oxotetradecanoyl-[acp] + CO2 + Acyl-carrier protein (R04726, EC 2.3.1.179). Catalysed by 3-oxoacyl-[acyl-carrier-protein] synthase II: SG18_04200.
22. 3-Oxotetradecanoyl-[acp] => (3R)-3-Hydroxytetradecanoyl-[acyl-carrier protein]. (3R)-3-Hydroxytetradecanoyl-[acyl-carrier protein] + NADP+ <=> 3-Oxotetradecanoyl-[acp] + NADPH + H+ (R04566, EC 1.1.1.100). Catalysed by 3-oxoacyl-[acyl-carrier protein] reductase: fabG, SG18_02805, SG18_03390, SG18_12040, SG18_13660, SG18_18300, SG18_23685.
23. (3R)-3-Hydroxytetradecanoyl-[acyl-carrier protein] => trans-Tetradec-2-enoyl-[acp]. (3R)-3-Hydroxytetradecanoyl-[acyl-carrier protein] <=> trans-Tetradec-2-enoyl-[acp] + H2O (R04568, EC 4.2.1.59). Catalysed by 3-hydroxyacyl-[acyl-carrier-protein] dehydratase: fabZ.
24. trans-Tetradec-2-enoyl-[acp] => Tetradecanoyl-[acp]. Tetradecanoyl-[acp] + NAD+ <=> trans-Tetradec-2-enoyl-[acp] + NADH + H+ (R04966, EC 1.3.1.9). Catalysed by enoyl-[acyl-carrier protein] reductase / trans-2-enoyl-CoA reductase (NAD+): SG18_01690.
25. Tetradecanoyl-[acp] + Malonyl-[acyl-carrier protein] => 3-Oxohexadecanoyl-[acp]. Tetradecanoyl-[acp] + Malonyl-[acyl-carrier protein] <=> 3-Oxohexadecanoyl-[acp] + CO2 + Acyl-carrier protein (R04968, EC 2.3.1.179). Catalysed by 3-oxoacyl-[acyl-carrier-protein] synthase II: SG18_04200.
26. 3-Oxohexadecanoyl-[acp] => (3R)-3-Hydroxypalmitoyl-[acyl-carrier protein]. (3R)-3-Hydroxypalmitoyl-[acyl-carrier protein] + NADP+ <=> 3-Oxohexadecanoyl-[acp] + NADPH + H+ (R04543, EC 1.1.1.100). Catalysed by 3-oxoacyl-[acyl-carrier protein] reductase: fabG, SG18_02805, SG18_03390, SG18_12040, SG18_13660, SG18_18300, SG18_23685.
27. (3R)-3-Hydroxypalmitoyl-[acyl-carrier protein] => trans-Hexadec-2-enoyl-[acp]. (3R)-3-Hydroxypalmitoyl-[acyl-carrier protein] <=> trans-Hexadec-2-enoyl-[acp] + H2O (R04544, EC 4.2.1.59). Catalysed by 3-hydroxyacyl-[acyl-carrier-protein] dehydratase: fabZ.
28. trans-Hexadec-2-enoyl-[acp] => Hexadecanoyl-[acp]. Hexadecanoyl-[acp] + NAD+ <=> trans-Hexadec-2-enoyl-[acp] + NADH + H+ (R04969, EC 1.3.1.9). Catalysed by enoyl-[acyl-carrier protein] reductase / trans-2-enoyl-CoA reductase (NAD+): SG18_01690.

beta-Oxidation (module M00087, complete in this genome):
1. Palmitoyl-CoA => trans-Hexadec-2-enoyl-CoA. Palmitoyl-CoA + FAD <=> trans-Hexadec-2-enoyl-CoA + FADH2 (R01279, EC 1.3.8.7, 1.3.99.-). Catalysed by acyl-CoA dehydrogenase: SG18_16815; acyl-CoA dehydrogenase: SG18_21650.
2. trans-Hexadec-2-enoyl-CoA <=> (S)-3-Hydroxyhexadecanoyl-CoA. (S)-3-Hydroxyhexadecanoyl-CoA <=> trans-Hexadec-2-enoyl-CoA + H2O (R04738, EC 4.2.1.17). Catalysed by enoyl-CoA hydratase: SG18_06190.
3. (S)-3-Hydroxyhexadecanoyl-CoA <=> 3-Oxopalmitoyl-CoA. (S)-3-Hydroxyhexadecanoyl-CoA + NAD+ <=> 3-Oxopalmitoyl-CoA + NADH + H+ (R04737, EC 1.1.1.35). Catalysed by 3-hydroxyacyl-CoA dehydrogenase: SG18_12970, SG18_21515.
4. 3-Oxopalmitoyl-CoA <=> Tetradecanoyl-CoA + Acetyl-CoA. Tetradecanoyl-CoA + Acetyl-CoA <=> CoA + 3-Oxopalmitoyl-CoA (R03991, EC 2.3.1.16). Catalysed by acetyl-CoA acyltransferase: SG18_12975.
5. Tetradecanoyl-CoA => trans-Tetradec-2-enoyl-CoA. Tetradecanoyl-CoA + FAD <=> trans-Tetradec-2-enoyl-CoA + FADH2 (R03990, EC 1.3.8.7, 1.3.99.-). Catalysed by acyl-CoA dehydrogenase: SG18_16815; acyl-CoA dehydrogenase: SG18_21650.
6. trans-Tetradec-2-enoyl-CoA <=> (S)-3-Hydroxytetradecanoyl-CoA. (S)-3-Hydroxytetradecanoyl-CoA <=> trans-Tetradec-2-enoyl-CoA + H2O (R04740, EC 4.2.1.17). Catalysed by enoyl-CoA hydratase: SG18_06190.
7. (S)-3-Hydroxytetradecanoyl-CoA <=> 3-Oxotetradecanoyl-CoA. (S)-3-Hydroxytetradecanoyl-CoA + NAD+ <=> 3-Oxotetradecanoyl-CoA + NADH (R04739, EC 1.1.1.35). Catalysed by 3-hydroxyacyl-CoA dehydrogenase: SG18_12970, SG18_21515.
8. 3-Oxotetradecanoyl-CoA <=> Lauroyl-CoA + Acetyl-CoA. Lauroyl-CoA + Acetyl-CoA <=> CoA + 3-Oxotetradecanoyl-CoA (R03858, EC 2.3.1.16). Catalysed by acetyl-CoA acyltransferase: SG18_12975.
9. Lauroyl-CoA => 2-trans-Dodecenoyl-CoA. Lauroyl-CoA + FAD <=> 2-trans-Dodecenoyl-CoA + FADH2 (R03857, EC 1.3.8.7, 1.3.99.-). Catalysed by acyl-CoA dehydrogenase: SG18_16815; acyl-CoA dehydrogenase: SG18_21650.
10. 2-trans-Dodecenoyl-CoA <=> (S)-3-Hydroxydodecanoyl-CoA. (S)-3-Hydroxydodecanoyl-CoA <=> 2-trans-Dodecenoyl-CoA + H2O (R04170, EC 4.2.1.17). Catalysed by enoyl-CoA hydratase: SG18_06190.
11. (S)-3-Hydroxydodecanoyl-CoA <=> 3-Oxododecanoyl-CoA. (S)-3-Hydroxydodecanoyl-CoA + NAD+ <=> 3-Oxododecanoyl-CoA + NADH + H+ (R04741, EC 1.1.1.35). Catalysed by 3-hydroxyacyl-CoA dehydrogenase: SG18_12970, SG18_21515.
12. 3-Oxododecanoyl-CoA <=> Decanoyl-CoA + Acetyl-CoA. Decanoyl-CoA + Acetyl-CoA <=> CoA + 3-Oxododecanoyl-CoA (R04742, EC 2.3.1.16). Catalysed by acetyl-CoA acyltransferase: SG18_12975.
13. Decanoyl-CoA => trans-Dec-2-enoyl-CoA. Decanoyl-CoA + FAD <=> trans-Dec-2-enoyl-CoA + FADH2 (R04754, EC 1.3.8.7, 1.3.99.-). Catalysed by acyl-CoA dehydrogenase: SG18_16815; acyl-CoA dehydrogenase: SG18_21650.
14. trans-Dec-2-enoyl-CoA <=> (S)-Hydroxydecanoyl-CoA. (S)-Hydroxydecanoyl-CoA <=> trans-Dec-2-enoyl-CoA + H2O (R04744, EC 4.2.1.17). Catalysed by enoyl-CoA hydratase: SG18_06190.
15. (S)-Hydroxydecanoyl-CoA <=> 3-Oxodecanoyl-CoA. (S)-Hydroxydecanoyl-CoA + NAD+ <=> 3-Oxodecanoyl-CoA + NADH + H+ (R04743, EC 1.1.1.35). Catalysed by 3-hydroxyacyl-CoA dehydrogenase: SG18_12970, SG18_21515.
16. 3-Oxodecanoyl-CoA <=> Octanoyl-CoA + Acetyl-CoA. Octanoyl-CoA + Acetyl-CoA <=> CoA + 3-Oxodecanoyl-CoA (R03778, EC 2.3.1.16). Catalysed by acetyl-CoA acyltransferase: SG18_12975.
17. Octanoyl-CoA => trans-Oct-2-enoyl-CoA. Octanoyl-CoA + FAD <=> trans-Oct-2-enoyl-CoA + FADH2 (R03777, EC 1.3.8.7, 1.3.99.-). Catalysed by acyl-CoA dehydrogenase: SG18_16815; acyl-CoA dehydrogenase: SG18_21650.
18. trans-Oct-2-enoyl-CoA <=> (S)-3-Hydroxyoctanoyl-CoA. (S)-3-Hydroxyoctanoyl-CoA <=> trans-Oct-2-enoyl-CoA + H2O (R04746, EC 4.2.1.17). Catalysed by enoyl-CoA hydratase: SG18_06190.
19. (S)-3-Hydroxyoctanoyl-CoA <=> 3-Oxooctanoyl-CoA. (S)-3-Hydroxyoctanoyl-CoA + NAD+ <=> 3-Oxooctanoyl-CoA + NADH + H+ (R04745, EC 1.1.1.35). Catalysed by 3-hydroxyacyl-CoA dehydrogenase: SG18_12970, SG18_21515.
20. 3-Oxooctanoyl-CoA <=> Hexanoyl-CoA + Acetyl-CoA. Hexanoyl-CoA + Acetyl-CoA <=> CoA + 3-Oxooctanoyl-CoA (R04747, EC 2.3.1.16). Catalysed by acetyl-CoA acyltransferase: SG18_12975.
21. Hexanoyl-CoA => trans-Hex-2-enoyl-CoA. Hexanoyl-CoA + FAD <=> trans-Hex-2-enoyl-CoA + FADH2 (R04751, EC 1.3.8.7, 1.3.99.-). Catalysed by acyl-CoA dehydrogenase: SG18_16815; acyl-CoA dehydrogenase: SG18_21650.
22. trans-Hex-2-enoyl-CoA <=> (S)-Hydroxyhexanoyl-CoA. (S)-Hydroxyhexanoyl-CoA <=> trans-Hex-2-enoyl-CoA + H2O (R04749, EC 4.2.1.17). Catalysed by enoyl-CoA hydratase: SG18_06190.
23. (S)-Hydroxyhexanoyl-CoA <=> 3-Oxohexanoyl-CoA. (S)-Hydroxyhexanoyl-CoA + NAD+ <=> 3-Oxohexanoyl-CoA + NADH + H+ (R04748, EC 1.1.1.35). Catalysed by 3-hydroxyacyl-CoA dehydrogenase: SG18_12970, SG18_21515.
24. 3-Oxohexanoyl-CoA <=> Butanoyl-CoA + Acetyl-CoA. Acetyl-CoA + Butanoyl-CoA <=> CoA + 3-Oxohexanoyl-CoA (R01177, EC 2.3.1.16, 2.3.1.9). Catalysed by acetyl-CoA C-acetyltransferase: SG18_02730, SG18_10930, SG18_21665, SG18_22270, SG18_22295; acetyl-CoA acyltransferase: SG18_12975.
25. Butanoyl-CoA <=> Crotonoyl-CoA. Butanoyl-CoA + FAD <=> FADH2 + Crotonoyl-CoA (R01175, EC 1.3.8.7, 1.3.99.-). Catalysed by acyl-CoA dehydrogenase: SG18_16815; acyl-CoA dehydrogenase: SG18_21650.
26. Crotonoyl-CoA <=> (S)-3-Hydroxybutanoyl-CoA. (S)-3-Hydroxybutanoyl-CoA <=> Crotonoyl-CoA + H2O (R03026, EC 4.2.1.17). Catalysed by enoyl-CoA hydratase: SG18_06190.
27. (S)-3-Hydroxybutanoyl-CoA <=> Acetoacetyl-CoA. (S)-3-Hydroxybutanoyl-CoA + NAD+ <=> Acetoacetyl-CoA + NADH + H+ (R01975, EC 1.1.1.35). Catalysed by 3-hydroxyacyl-CoA dehydrogenase: SG18_12970, SG18_21515.
28. Acetoacetyl-CoA <=> Acetyl-CoA. 2 Acetyl-CoA <=> CoA + Acetoacetyl-CoA (R00238, EC 2.3.1.16, 2.3.1.9). Catalysed by acetyl-CoA C-acetyltransferase: SG18_02730, SG18_10930, SG18_21665, SG18_22270, SG18_22295; acetyl-CoA acyltransferase: SG18_12975.

Fatty acid biosynthesis, initiation (module M00082, complete in this genome):
1. Acetyl-CoA => Malonyl-CoA. ATP + Acetyl-CoA + HCO3- <=> ADP + Orthophosphate + Malonyl-CoA (R00742, EC 6.4.1.2). Catalysed by acetyl-CoA carboxylase, biotin carboxylase subunit: SG18_05860; acetyl-CoA carboxylase carboxyl transferase subunit alpha: SG18_17135; acetyl-CoA carboxylase carboxyl transferase subunit beta: SG18_17000; acetyl-CoA carboxylase biotin carboxyl carrier protein: SG18_05855.
2. Malonyl-CoA => Malonyl-[acyl-carrier protein]. Malonyl-CoA + Acyl-carrier protein <=> CoA + Malonyl-[acyl-carrier protein] (R01626, EC 2.3.1.39). Catalysed by [acyl-carrier-protein] S-malonyltransferase: SG18_04215.
3. From the substrate of step 1: Acetyl-CoA => Acetyl-[acyl-carrier protein]. Reaction R01624. No gene is listed for this step.
4. Acetyl-[acyl-carrier protein] + Malonyl-[acyl-carrier protein] => Acetoacetyl-[acp]. Reaction R04355 (SG18_04200), as in step 1 of module M00083.
* Alternative to steps 3-4: Acetyl-CoA + Malonyl-[acyl-carrier protein] => Acetoacetyl-[acp]. Acetyl-CoA + Malonyl-[acyl-carrier protein] <=> Acetoacetyl-[acp] + CoA + CO2 (R10707, EC 2.3.1.180). Catalysed by 3-oxoacyl-[acyl-carrier-protein] synthase III: SG18_04220, SG18_07805.

Further reactions:
* Hexadecanoic acid => Palmitoyl-CoA. ATP + Hexadecanoic acid + CoA <=> AMP + Palmitoyl-CoA + Diphosphate (R01280, EC 6.2.1.3). Catalysed by long-chain-fatty-acid---CoA ligase: SG18_01660, SG18_03550, SG18_21670, SG18_23430, SG18_25890.
* Hexadecanoyl-[acp] => 3-Oxostearoyl-[acp]. Hexadecanoyl-[acp] + Malonyl-[acyl-carrier protein] <=> 3-Oxostearoyl-[acp] + Acyl-carrier protein + CO2 (R07762, EC 2.3.1.179). Catalysed by 3-oxoacyl-[acyl-carrier-protein] synthase II: SG18_04200.
* 3-Oxostearoyl-[acp] => (3R)-3-Hydroxyoctadecanoyl-[acyl-carrier protein]. 3-Oxostearoyl-[acp] + NADPH + H+ <=> (3R)-3-Hydroxyoctadecanoyl-[acyl-carrier protein] + NADP+ (R07763, EC 1.1.1.100). Catalysed by 3-oxoacyl-[acyl-carrier protein] reductase: fabG, SG18_02805, SG18_03390, SG18_12040, SG18_13660, SG18_18300, SG18_23685.
* (3R)-3-Hydroxyoctadecanoyl-[acyl-carrier protein] => (2E)-Octadecenoyl-[acp]. (3R)-3-Hydroxyoctadecanoyl-[acyl-carrier protein] <=> (2E)-Octadecenoyl-[acp] + H2O (R07764, EC 2.3.1.-, 4.2.1.-). Catalysed by 3-hydroxyacyl-[acyl-carrier-protein] dehydratase: fabZ.
* Links Stearoyl-CoA and Oleoyl-CoA. Stearoyl-CoA + 2 Ferrocytochrome b5 + Oxygen + 2 H+ <=> Oleoyl-CoA + 2 Ferricytochrome b5 + 2 H2O (R02222, EC 1.14.19.1). Catalysed by stearoyl-CoA desaturase (Delta-9 desaturase): SG18_03290.

Modules complete in this genome:
* beta-Oxidation, acyl-CoA synthesis (M00086)
* Fatty acid biosynthesis, initiation (M00082)
* Fatty acid biosynthesis, elongation (M00083)
* beta-Oxidation (M00087)
